# Cardiolipin Biosynthesis CL(14:0/17:0/a-17:0/18:0) (PW202102)

Organism: Homo sapiens
Category: Metabolic

## Description
Cardiolipin (CL) is an important component of the inner mitochondrial membrane where it constitutes about 20% of the total lipid composition. It is essential for the optimal function of numerous enzymes that are involved in mitochondrial energy metabolism (Wikipedia). Cardiolipin biosynthesis occurs mainly in the mitochondria, but there also exists an alternative synthesis route for CDP-diacylglycerol that takes place in the endoplasmic reticulum. This second route may supplement this pathway. All membrane-localized enzymes are coloured dark green in the image. First, dihydroxyacetone phosphate (or glycerone phosphate) from glycolysis is used by the cytosolic enzyme glycerol-3-phosphate dehydrogenase [NAD(+)] to synthesize sn-glycerol 3-phosphate. Second, the mitochondrial outer membrane enzyme glycerol-3-phosphate acyltransferase esterifies an acyl-group to the sn-1 position of sn-glycerol 3-phosphate to form 1-acyl-sn-glycerol 3-phosphate (lysophosphatidic acid or LPA). Third, the enzyme 1-acyl-sn-glycerol-3-phosphate acyltransferase converts LPA into phosphatidic acid (PA or 1,2-diacyl-sn-glycerol 3-phosphate) by esterifying an acyl-group to the sn-2 position of the glycerol backbone. PA is then transferred to the inner mitochondrial membrane to continue cardiolipin synthesis. Fourth, magnesium-dependent phosphatidate cytidylyltransferase catalyzes the conversion of PA into CDP-diacylglycerol. Fifth, CDP-diacylglycerol--glycerol-3-phosphate 3-phosphatidyltransferase synthesizes phosphatidylglycerophosphate (PGP). Sixth, phosphatidylglycerophosphatase and protein-tyrosine phosphatase dephosphorylates PGP to form phosphatidylglycerol (PG). Last, cardiolipin synthase catalyzes the synthesis of cardiolipin by transferring a phosphatidyl group from a second CDP-diacylglycerol to PG. It requires a divalent metal cation cofactor.

## References
PMID 16678169, PMID 21173190, PMID 22409430, PMID 16460752